Citrate cycle (TCA cycle) in Fusobacterium periodonticum ATCC 33693
Subsystem of 546275.3 (emmamglass/ProbioticsAndWomensHealth), a genome-scale metabolic model of Fusobacterium periodonticum ATCC 33693. It holds 3 reactions and 4 genes.
The model file names no subsystems; reactions are grouped by the subsystem or pathway that their identifiers have in BiGG, VMH, KEGG or MetaCyc, so a group may be only a fragment of its pathway.
Gene identifiers with a prefix, such as fmo:C4N19_08500, appear to be sequence matches in KEGG and can belong to other species.

1. Complex_II, EC 1.3.5.1
   Q + Succinate <=> QH2 + Fumarate  (cytosol)
   Genes: fmo:C4N19_08500 or fpd:CTM68_05195

2. Fumarate Hydratase, EC 4.2.1.2
   L-Malate <=> H2O + Fumarate  (cytosol)
   Genes: ccv:CCV52592_0433

3. Pyruvic Carboxylase, EC 6.4.1.1
   ATP + Pyruvate + H2CO3 => ADP + Phosphate + Oxaloacetate + H+  (cytosol)
   Genes: acou:A5CBH24_22560